A KEGG organism pathway
Organism: Brevundimonas sp. DS20 (Prokaryotes > Bacteria > Alphaproteobacteria > Brevundimonas) (part 3 of 7)
Genes are placed on KEGG's reference pathway by orthology. The organism may not use every step.

Reaction sequence 28
(3) 6-Phospho-D-gluconate <=> 2-Dehydro-3-deoxy-6-phospho-D-gluconate. 6-Phospho-D-gluconate <=> 2-Dehydro-3-deoxy-6-phospho-D-gluconate + H2O (R02036, EC 4.2.1.12). Catalysed by phosphogluconate dehydratase: JL11_00675.
(4) 2-Dehydro-3-deoxy-6-phospho-D-gluconate <=> D-Glyceraldehyde 3-phosphate + Pyruvate (R05605, EC 4.1.2.14). Catalysed by 2-dehydro-3-deoxyphosphogluconate aldolase / (4S)-4-hydroxy-2-oxoglutarate aldolase: JL11_16795.

Reaction sequence 29
(1) Sulfate <=> Adenylyl sulfate. ATP + Sulfate <=> Diphosphate + Adenylyl sulfate (R00529, EC 2.7.7.4). Catalysed by bifunctional enzyme CysN/CysC: JL11_15635; sulfate adenylyltransferase subunit 2: JL11_15640.
(2) Adenylyl sulfate <=> 3'-Phosphoadenylyl sulfate. ATP + Adenylyl sulfate <=> ADP + 3'-Phosphoadenylyl sulfate (R00509, EC 2.7.1.25). Catalysed by bifunctional enzyme CysN/CysC: JL11_15635.
(3) 3'-Phosphoadenylyl sulfate <=> Sulfite. Thioredoxin + 3'-Phosphoadenylyl sulfate <=> Thioredoxin disulfide + Sulfite + Adenosine 3',5'-bisphosphate (R02021, EC 1.8.4.8). Catalysed by phosphoadenosine phosphosulfate reductase: JL11_15180.
(4) Sulfite <=> Hydrogen sulfide. Hydrogen sulfide + 3 NADP+ + 3 H2O <=> Sulfite + 3 NADPH + 3 H+ (R00858, EC 1.8.1.2). Catalysed by sulfite reductase (NADPH) flavoprotein alpha-component: JL11_00560; sulfite reductase (NADPH) hemoprotein beta-component: JL11_15185.

Reaction sequence 30
(1) Glycine + Lipoylprotein <=> [Protein]-S8-aminomethyldihydrolipoyllysine + CO2 (R03425, EC 1.4.4.2). Catalysed by glycine cleavage system P protein (glycine dehydrogenase) subunit 1: JL11_14450; glycine cleavage system P protein (glycine dehydrogenase) subunit 2: JL11_14455.
(2) [Protein]-S8-aminomethyldihydrolipoyllysine + Tetrahydrofolate <=> Dihydrolipoylprotein + 5,10-Methylenetetrahydrofolate + Ammonia (R04125, EC 2.1.2.10). Catalysed by glycine cleavage system T protein (aminomethyltransferase): gcvT (JL11_14440).
(3) Dihydrolipoylprotein <=> Lipoylprotein. Dihydrolipoylprotein + NAD+ <=> Lipoylprotein + NADH + H+ (R03815, EC 1.8.1.4). Catalysed by dihydrolipoyl dehydrogenase: JL11_03025, JL11_03605, JL11_10760, JL11_12155.
(4) From the substrate of step 2: Glycine + Tetrahydrofolate <=> Ammonia + 5,10-Methylenetetrahydrofolate. Glycine + Tetrahydrofolate + NAD+ <=> 5,10-Methylenetetrahydrofolate + Ammonia + CO2 + NADH + H+ (R01221, EC 1.4.1.27). Catalysed by glycine cleavage system P protein (glycine dehydrogenase) subunit 1: JL11_14450; glycine cleavage system P protein (glycine dehydrogenase) subunit 2: JL11_14455; dihydrolipoyl dehydrogenase: JL11_03025, JL11_03605, JL11_10760, JL11_12155; glycine cleavage system T protein (aminomethyltransferase): gcvT; glycine cleavage system H protein: JL11_14445.

Reaction sequence 31
(1) 3-Methyl-2-oxobutanoic acid + Acetyl-CoA <=> alpha-Isopropylmalate. alpha-Isopropylmalate + CoA <=> Acetyl-CoA + 3-Methyl-2-oxobutanoic acid + H2O (R01213, EC 2.3.3.13). Catalysed by 2-isopropylmalate synthase: JL11_06380.
(2) alpha-Isopropylmalate => (2R,3S)-3-Isopropylmalate. alpha-Isopropylmalate <=> 2-Isopropylmaleate + H2O (R03968, EC 4.2.1.33). Catalysed by 3-isopropylmalate/(R)-2-methylmalate dehydratase large subunit: JL11_06385; 3-isopropylmalate/(R)-2-methylmalate dehydratase small subunit: JL11_06390. Then: (2R,3S)-3-Isopropylmalate <=> 2-Isopropylmaleate + H2O (R04001, EC 4.2.1.33). Catalysed by 3-isopropylmalate/(R)-2-methylmalate dehydratase large subunit: JL11_06385; 3-isopropylmalate/(R)-2-methylmalate dehydratase small subunit: JL11_06390.
(3) (2R,3S)-3-Isopropylmalate <=> 4-Methyl-2-oxopentanoate. (2R,3S)-3-Isopropylmalate + NAD+ <=> (2S)-2-Isopropyl-3-oxosuccinate + NADH + H+ (R04426, EC 1.1.1.85). Catalysed by 3-isopropylmalate dehydrogenase: JL11_06395. Then: 4-Methyl-2-oxopentanoate + CO2 <=> (2S)-2-Isopropyl-3-oxosuccinate (R01652). Non-enzymatic.

Reaction sequence 32 (genes listed for only part of it)
(1) Acetyl-CoA <=> Malonyl-CoA. ATP + Acetyl-CoA + HCO3- <=> ADP + Orthophosphate + Malonyl-CoA (R00742, EC 6.4.1.2). Catalysed by acetyl-CoA carboxylase, biotin carboxylase subunit: JL11_08945; acetyl-CoA carboxylase carboxyl transferase subunit alpha: JL11_10280; acetyl-CoA carboxylase carboxyl transferase subunit beta: JL11_01570; acetyl-CoA carboxylase biotin carboxyl carrier protein: JL11_08950.
(2) Malonyl-CoA <=> Malonyl-[acyl-carrier protein]. Malonyl-CoA + Acyl-carrier protein <=> CoA + Malonyl-[acyl-carrier protein] (R01626, EC 2.3.1.39). Catalysed by [acyl-carrier-protein] S-malonyltransferase: JL11_11770.
(3) From the substrate of step 1: Acetyl-CoA <=> Acetyl-[acyl-carrier protein]. Reaction R01624. No gene is listed for this step.
(4) Acetyl-[acyl-carrier protein] + Malonyl-[acyl-carrier protein] <=> Acetoacetyl-[acp]. Reaction R04355 (JL11_04205, JL11_11755), as in step 1 of reaction sequence 1.
- Alternative to steps 3-4: Acetyl-CoA + Malonyl-[acyl-carrier protein] <=> Acetoacetyl-[acp]. Acetyl-CoA + Malonyl-[acyl-carrier protein] <=> Acetoacetyl-[acp] + CoA + CO2 (R10707, EC 2.3.1.180). Catalysed by 3-oxoacyl-[acyl-carrier-protein] synthase III: JL11_12640.

Reaction sequence 33
(1) Octanoyl-[acp] <=> [Lipoyl-carrier protein E2]-N6-octanoyl-L-lysine. Octanoyl-[acp] + Lipoyl-carrier protein E2 <=> [Lipoyl-carrier protein E2]-N6-octanoyl-L-lysine + Acyl-carrier protein (R12427, EC 2.3.1.181). Catalysed by lipoyl(octanoyl) transferase: JL11_13255.
(2) [Lipoyl-carrier protein E2]-N6-octanoyl-L-lysine <=> Enzyme N6-(dihydrolipoyl)lysine. [Lipoyl-carrier protein E2]-N6-octanoyl-L-lysine + [Fe-S] cluster scaffold protein carrying a [4Fe-4S]2+ cluster + 2 S-Adenosyl-L-methionine + 2 Reduced [2Fe-2S] ferredoxin + 8 H+ <=> Enzyme N6-(dihydrolipoyl)lysine + [Fe-S] cluster scaffold protein + 2 Hydrogen sulfide + 4 Fe2+ + 2 L-Methionine + 2 5'-Deoxyadenosine + 2 Oxidized [2Fe-2S] ferredoxin (R12423, EC 2.8.1.8). Catalysed by lipoyl synthase: JL11_12215.
(3) From the substrate of step 1: Octanoyl-[acp] <=> [Glycine cleavage system H]-N6-octanoyl-L-lysine. Octanoyl-[acp] + Glycine cleavage system H <=> [Glycine cleavage system H]-N6-octanoyl-L-lysine + Acyl-carrier protein (R12428, EC 2.3.1.181). Catalysed by lipoyl(octanoyl) transferase: JL11_13255.
(4) [Glycine cleavage system H]-N6-octanoyl-L-lysine <=> Dihydrolipoylprotein. [Glycine cleavage system H]-N6-octanoyl-L-lysine + [Fe-S] cluster scaffold protein carrying a [4Fe-4S]2+ cluster + 2 S-Adenosyl-L-methionine + 2 Reduced [2Fe-2S] ferredoxin + 8 H+ <=> Dihydrolipoylprotein + [Fe-S] cluster scaffold protein + 2 Hydrogen sulfide + 4 Fe2+ + 2 L-Methionine + 2 5'-Deoxyadenosine + 2 Oxidized [2Fe-2S] ferredoxin (R12424, EC 2.8.1.8). Catalysed by lipoyl synthase: JL11_12215.

Reaction sequence 34
(1) beta-Carotene <=> Echinenone. beta-Carotene + 2 Reduced acceptor + 2 Oxygen <=> Echinenone + 2 Acceptor + 3 H2O (R05345, EC 1.14.99.63). Catalysed by beta-carotene/zeaxanthin 4-ketolase: JL11_05885.
(2) Echinenone <=> Canthaxanthin. Echinenone + 2 Reduced acceptor + 2 Oxygen <=> Canthaxanthin + 2 Acceptor + 3 H2O (R07563, EC 1.14.99.63). Catalysed by beta-carotene/zeaxanthin 4-ketolase: JL11_05885.
(3) Canthaxanthin <=> Phoenicoxanthin. Canthaxanthin + 2 Reduced ferredoxin + H+ + Oxygen <=> Phoenicoxanthin + 2 Oxidized ferredoxin + H2O (R07568, EC 1.14.15.24). Catalysed by beta-carotene 3-hydroxylase: JL11_05925.
(4) Phoenicoxanthin <=> Astaxanthin. Phoenicoxanthin + 2 Reduced ferredoxin + H+ + Oxygen <=> Astaxanthin + 2 Oxidized ferredoxin + H2O (R07572, EC 1.14.15.24). Catalysed by beta-carotene 3-hydroxylase: JL11_05925.

Reaction sequence 35
(1) Lycopene <=> gamma-Carotene (R05341, EC 5.5.1.19). Catalysed by lycopene beta-cyclase: JL11_05890.
(2) gamma-Carotene <=> beta-Carotene (R03824, EC 5.5.1.19). Catalysed by lycopene beta-cyclase: JL11_05890.
(3) beta-Carotene => beta-Cryptoxanthin. beta-Carotene + 2 Reduced ferredoxin + H+ + Oxygen <=> beta-Cryptoxanthin + 2 Oxidized ferredoxin + H2O (R07558, EC 1.14.15.24). Catalysed by beta-carotene 3-hydroxylase: JL11_05925.
(4) beta-Cryptoxanthin => Zeaxanthin. beta-Cryptoxanthin + 2 Reduced ferredoxin + H+ + Oxygen <=> Zeaxanthin + 2 Oxidized ferredoxin + H2O (R07559, EC 1.14.15.24). Catalysed by beta-carotene 3-hydroxylase: JL11_05925.

Reaction sequence 36
(1) Dimethylallyl diphosphate + Isopentenyl diphosphate <=> Geranyl diphosphate. Dimethylallyl diphosphate + Isopentenyl diphosphate <=> Diphosphate + Geranyl diphosphate (R01658, EC 2.5.1.1). Catalysed by farnesyl diphosphate synthase: JL11_15700; geranylgeranyl diphosphate synthase, type II: JL11_05915.
(2) Geranyl diphosphate + Isopentenyl diphosphate <=> trans,trans-Farnesyl diphosphate. Geranyl diphosphate + Isopentenyl diphosphate <=> Diphosphate + trans,trans-Farnesyl diphosphate (R02003, EC 2.5.1.10). Catalysed by farnesyl diphosphate synthase: JL11_15700; geranylgeranyl diphosphate synthase, type II: JL11_05915.
(3) trans,trans-Farnesyl diphosphate + Isopentenyl diphosphate <=> Geranylgeranyl diphosphate. trans,trans-Farnesyl diphosphate + Isopentenyl diphosphate <=> Diphosphate + Geranylgeranyl diphosphate (R02061, EC 2.5.1.29). Catalysed by geranylgeranyl diphosphate synthase, type II: JL11_05915.

Reaction sequence 37
(1) L-Glutamate <=> L-Glutamyl 5-phosphate. ATP + L-Glutamate <=> ADP + L-Glutamyl 5-phosphate (R00239, EC 2.7.2.11). Catalysed by glutamate 5-kinase: JL11_16570.
(2) L-Glutamyl 5-phosphate <=> L-Glutamate 5-semialdehyde. L-Glutamate 5-semialdehyde + Orthophosphate + NADP+ <=> L-Glutamyl 5-phosphate + NADPH + H+ (R03313, EC 1.2.1.41). Catalysed by glutamate-5-semialdehyde dehydrogenase: proA (JL11_16575).
(3) L-Glutamate 5-semialdehyde <=> (S)-1-Pyrroline-5-carboxylate. L-Glutamate 5-semialdehyde <=> (S)-1-Pyrroline-5-carboxylate + H2O (R03314). Non-enzymatic.
(4) (S)-1-Pyrroline-5-carboxylate <=> L-Proline. L-Proline + NADP+ <=> (S)-1-Pyrroline-5-carboxylate + NADPH + H+ (R01251, EC 1.5.1.2). Catalysed by pyrroline-5-carboxylate reductase: JL11_15905.

Reaction sequence 38
(1) Propanoyl-CoA <=> (S)-Methylmalonyl-CoA. ATP + Propanoyl-CoA + HCO3- <=> ADP + Orthophosphate + (S)-Methylmalonyl-CoA (R01859, EC 6.4.1.3). Catalysed by propionyl-CoA carboxylase alpha subunit: JL11_07150; propionyl-CoA carboxylase beta subunit: JL11_07145.
(2) (S)-Methylmalonyl-CoA <=> (R)-Methylmalonyl-CoA. (R)-Methylmalonyl-CoA <=> (S)-Methylmalonyl-CoA (R02765, EC 5.1.99.1). Catalysed by methylmalonyl-CoA/ethylmalonyl-CoA epimerase: JL11_07165.
(3) (R)-Methylmalonyl-CoA <=> Succinyl-CoA (R00833, EC 5.4.99.2). Catalysed by methylmalonyl-CoA mutase: JL11_07155, JL11_07160.

Reaction sequence 39
(1) alpha-D-Glucose <=> alpha-D-Glucose 6-phosphate. ATP + alpha-D-Glucose <=> ADP + alpha-D-Glucose 6-phosphate (R01786, EC 2.7.1.2). Catalysed by glucokinase: JL11_00680.
(2) alpha-D-Glucose 6-phosphate <=> D-Glucose 1-phosphate. D-Glucose 1-phosphate <=> alpha-D-Glucose 6-phosphate (R00959, EC 5.4.2.2). Catalysed by phosphoglucomutase: JL11_16480; phosphomannomutase / phosphoglucomutase: JL11_04360.
(3) D-Glucose 1-phosphate <=> UDP-glucose. UTP + D-Glucose 1-phosphate <=> Diphosphate + UDP-glucose (R00289, EC 2.7.7.9). Catalysed by UTP--glucose-1-phosphate uridylyltransferase: JL11_00980.

Reaction sequence 40
(1) Carbamoyl phosphate + L-Ornithine <=> L-Citrulline. Carbamoyl phosphate + L-Ornithine <=> Orthophosphate + L-Citrulline (R01398, EC 2.1.3.3). Catalysed by ornithine carbamoyltransferase: JL11_02265.
(2) L-Citrulline + L-Aspartate <=> N-(L-Arginino)succinate. ATP + L-Citrulline + L-Aspartate <=> AMP + Diphosphate + N-(L-Arginino)succinate (R01954, EC 6.3.4.5). Catalysed by argininosuccinate synthase: JL11_02650.
(3) N-(L-Arginino)succinate <=> L-Arginine + Fumarate. N-(L-Arginino)succinate <=> Fumarate + L-Arginine (R01086, EC 4.3.2.1). Catalysed by argininosuccinate lyase: JL11_01245.

Reaction sequence 41
(1) L-Serine <=> O-Acetyl-L-serine. L-Serine + Acetyl-CoA <=> O-Acetyl-L-serine + CoA (R00586, EC 2.3.1.30). Catalysed by serine O-acetyltransferase: JL11_09015.
(2) O-Acetyl-L-serine + Hydrogen sulfide <=> L-Cysteine. O-Acetyl-L-serine + Hydrogen sulfide <=> L-Cysteine + Acetate (R00897, EC 2.5.1.47). Catalysed by cysteine synthase: JL11_06105, JL11_15175.

Reaction sequence 42
(1) L-Glutamate <=> gamma-L-Glutamyl-L-cysteine. ATP + L-Glutamate + L-Cysteine <=> ADP + Orthophosphate + gamma-L-Glutamyl-L-cysteine (R00894, EC 6.3.2.2). Catalysed by glutamate---cysteine ligase: JL11_16230.
(2) gamma-L-Glutamyl-L-cysteine <=> Glutathione. ATP + gamma-L-Glutamyl-L-cysteine + Glycine <=> ADP + Orthophosphate + Glutathione (R00497, EC 6.3.2.3). Catalysed by glutathione synthase: JL11_03875.

Reaction sequence 43
(1) Acetyl-CoA <=> Acetyl phosphate. Acetyl-CoA + Orthophosphate <=> CoA + Acetyl phosphate (R00230, EC 2.3.1.8). Catalysed by phosphate acetyltransferase: JL11_00325.
(2) Acetyl phosphate <=> Acetate. ATP + Acetate <=> ADP + Acetyl phosphate (R00315, EC 2.7.2.1). Catalysed by acetate kinase: JL11_00330.

Reaction sequence 44
(1) (S)-Malate <=> Pyruvate + CO2. (S)-Malate + NADP+ <=> Pyruvate + CO2 + NADPH + H+ (R00216, EC 1.1.1.40). Catalysed by malate dehydrogenase (oxaloacetate-decarboxylating)(NADP+): JL11_03495.
(2) Pyruvate <=> Phosphoenolpyruvate. ATP + Pyruvate + Orthophosphate <=> AMP + Phosphoenolpyruvate + Diphosphate (R00206, EC 2.7.9.1). Catalysed by pyruvate, orthophosphate dikinase: JL11_15570.

Reaction sequence 45
(1) L-Proline <=> (S)-1-Pyrroline-5-carboxylate. L-Proline + Quinone <=> (S)-1-Pyrroline-5-carboxylate + Hydroquinone (R01253, EC 1.5.5.2). Catalysed by RHH-type transcriptional regulator, proline utilization regulon repressor / proline dehydrogenase / delta 1-pyrroline-5-carboxylate dehydrogenase: JL11_04380.
(2) (S)-1-Pyrroline-5-carboxylate <=> L-Glutamate 5-semialdehyde. L-Glutamate 5-semialdehyde <=> (S)-1-Pyrroline-5-carboxylate + H2O (R03314). Non-enzymatic.
(3) L-Glutamate 5-semialdehyde <=> L-Glutamate. L-Glutamate 5-semialdehyde + NADP+ + H2O <=> L-Glutamate + NADPH + H+ (R13148, EC 1.2.1.88). Catalysed by RHH-type transcriptional regulator, proline utilization regulon repressor / proline dehydrogenase / delta 1-pyrroline-5-carboxylate dehydrogenase: JL11_04380.

Reaction sequence 46
(1) UDP-glucose <=> UDP-glucuronate. UDP-glucose + H2O + 2 NAD+ <=> UDP-glucuronate + 2 NADH + 2 H+ (R00286, EC 1.1.1.22). Catalysed by UDPglucose 6-dehydrogenase: JL11_06730.
(2) UDP-glucuronate <=> UDP-D-galacturonate (R01385, EC 5.1.3.6). Catalysed by UDP-glucuronate 4-epimerase: JL11_06725.

Reaction sequence 47
(1) Pyruvate <=> (S)-2-Acetolactate. (S)-2-Acetolactate + CO2 <=> 2 Pyruvate (R00226, EC 2.2.1.6). Catalysed by acetolactate synthase I/II/III large subunit: JL11_06370.
(2) (S)-2-Acetolactate <=> 3-Hydroxy-3-methyl-2-oxobutanoic acid (R05071, EC 1.1.1.86). Catalysed by ketol-acid reductoisomerase: JL11_06365, JL11_10560.
(3) 3-Hydroxy-3-methyl-2-oxobutanoic acid => (R)-2,3-Dihydroxy-3-methylbutanoate. (R)-2,3-Dihydroxy-3-methylbutanoate + NADP+ <=> 3-Hydroxy-3-methyl-2-oxobutanoic acid + NADPH + H+ (R04440, EC 1.1.1.86). Catalysed by ketol-acid reductoisomerase: JL11_06365, JL11_10560.
- Alternative to steps 2-3: (S)-2-Acetolactate => (R)-2,3-Dihydroxy-3-methylbutanoate. (R)-2,3-Dihydroxy-3-methylbutanoate + NADP+ <=> (S)-2-Acetolactate + NADPH + H+ (R04439, EC 1.1.1.86). Catalysed by ketol-acid reductoisomerase: JL11_06365, JL11_10560.
(4) (R)-2,3-Dihydroxy-3-methylbutanoate <=> 3-Methyl-2-oxobutanoic acid. (R)-2,3-Dihydroxy-3-methylbutanoate <=> 3-Methyl-2-oxobutanoic acid + H2O (R04441, EC 4.2.1.9). Catalysed by dihydroxy-acid dehydratase: JL11_06360.
(5) 3-Methyl-2-oxobutanoic acid <=> L-Valine. L-Valine + 2-Oxoglutarate <=> 3-Methyl-2-oxobutanoic acid + L-Glutamate (R01214, EC 2.6.1.42). Catalysed by branched-chain amino acid aminotransferase: JL11_15885.
(6) New starting compound: 2-Oxobutanoate <=> (S)-2-Aceto-2-hydroxybutanoate. Pyruvate + 2-Oxobutanoate <=> (S)-2-Aceto-2-hydroxybutanoate + CO2 (R08648, EC 2.2.1.6). Catalysed by acetolactate synthase I/II/III large subunit: JL11_06370.
(7) (S)-2-Aceto-2-hydroxybutanoate <=> (R)-3-Hydroxy-3-methyl-2-oxopentanoate (R05069, EC 1.1.1.86). Catalysed by ketol-acid reductoisomerase: JL11_06365, JL11_10560.
(8) (R)-3-Hydroxy-3-methyl-2-oxopentanoate => (R)-2,3-Dihydroxy-3-methylpentanoate. (R)-2,3-Dihydroxy-3-methylpentanoate + NADP+ <=> (R)-3-Hydroxy-3-methyl-2-oxopentanoate + NADPH + H+ (R05068, EC 1.1.1.86). Catalysed by ketol-acid reductoisomerase: JL11_06365, JL11_10560.
(9) (R)-2,3-Dihydroxy-3-methylpentanoate <=> (S)-3-Methyl-2-oxopentanoic acid. (R)-2,3-Dihydroxy-3-methylpentanoate <=> (S)-3-Methyl-2-oxopentanoic acid + H2O (R05070, EC 4.2.1.9). Catalysed by dihydroxy-acid dehydratase: JL11_06360.
(10) (S)-3-Methyl-2-oxopentanoic acid <=> L-Isoleucine. L-Isoleucine + 2-Oxoglutarate <=> (S)-3-Methyl-2-oxopentanoic acid + L-Glutamate (R02199, EC 2.6.1.42). Catalysed by branched-chain amino acid aminotransferase: JL11_15885.

Reaction sequence 48 (genes listed for only part of it)
(1) CO2 + D-Ribulose 1,5-bisphosphate <=> 3-Phospho-D-glycerate. Reaction R00024. No gene is listed for this step.
(2) 3-Phospho-D-glycerate <=> 3-Phospho-D-glyceroyl phosphate. Reaction R01512 (pgk), as in step 3 of reaction sequence 17.
(3) 3-Phospho-D-glyceroyl phosphate <=> D-Glyceraldehyde 3-phosphate. Reaction R01061 (gapA), as in step 2 of reaction sequence 17.
(4) D-Glyceraldehyde 3-phosphate <=> Glycerone phosphate. Reaction R01015 (JL11_10200), as in step 1 of reaction sequence 17.
(5) D-Glyceraldehyde 3-phosphate + Glycerone phosphate <=> D-Fructose 1,6-bisphosphate. D-Fructose 1,6-bisphosphate <=> Glycerone phosphate + D-Glyceraldehyde 3-phosphate (R01068, EC 4.1.2.13). Catalysed by fructose-bisphosphate aldolase, class II: JL11_06340.
(6) D-Fructose 1,6-bisphosphate <=> D-Fructose 6-phosphate. D-Fructose 1,6-bisphosphate + H2O <=> D-Fructose 6-phosphate + Orthophosphate (R00762, EC 3.1.3.11). Catalysed by fructose-1,6-bisphosphatase I: JL11_14435.
(7) D-Fructose 6-phosphate + D-Glyceraldehyde 3-phosphate <=> D-Erythrose 4-phosphate + D-Xylulose 5-phosphate. Reaction R01067 (JL11_15375), as in step 1 of reaction sequence 24.
(8) D-Erythrose 4-phosphate + Glycerone phosphate <=> Sedoheptulose 1,7-bisphosphate. Sedoheptulose 1,7-bisphosphate <=> Glycerone phosphate + D-Erythrose 4-phosphate (R01829, EC 4.1.2.13). Catalysed by fructose-bisphosphate aldolase, class II: JL11_06340.
(9) From the product of step 7: D-Erythrose 4-phosphate + D-Fructose 6-phosphate <=> Sedoheptulose 7-phosphate + D-Glyceraldehyde 3-phosphate. Reaction R08575 (JL11_02950), as in step 2 of reaction sequence 24.
(10) From the product of step 8: Sedoheptulose 1,7-bisphosphate <=> Sedoheptulose 7-phosphate. Reaction R01845. No gene is listed for this step.
(11) Sedoheptulose 7-phosphate + D-Glyceraldehyde 3-phosphate <=> D-Ribose 5-phosphate + D-Xylulose 5-phosphate. Reaction R01641 (JL11_15375), as in step 3 of reaction sequence 24.
(12) D-Ribose 5-phosphate <=> D-Ribulose 5-phosphate. Reaction R01056 (JL11_11550), as in step 5 of reaction sequence 24.
(13) From the product of step 11: D-Xylulose 5-phosphate <=> D-Ribulose 5-phosphate. Reaction R01529 (JL11_03630), as in step 4 of reaction sequence 24.
(14) D-Ribulose 5-phosphate <=> D-Ribulose 1,5-bisphosphate. Reaction R01523. No gene is listed for this step.

Reaction sequence 49 (genes listed for only part of it)
(1) beta-D-Glucose 6-phosphate <=> D-Glucono-1,5-lactone 6-phosphate. Reaction R02736 (JL11_00665), as in step 1 of reaction sequence 28. Alternatively: beta-D-Glucose 6-phosphate + NAD+ <=> D-Glucono-1,5-lactone 6-phosphate + NADH + H+ (R10907, EC 1.1.1.363). Catalysed by glucose-6-phosphate 1-dehydrogenase: JL11_00665.
(2) D-Glucono-1,5-lactone 6-phosphate <=> 6-Phospho-D-gluconate. Reaction R02035 (JL11_00670), as in step 2 of reaction sequence 28.
(3) 6-Phospho-D-gluconate <=> D-Ribulose 5-phosphate. Reaction R01528 or R10221. No gene is listed for this step.
(4) D-Ribulose 5-phosphate <=> D-Xylulose 5-phosphate. Reaction R01529 (JL11_03630), as in step 4 of reaction sequence 24.
(5) From the product of step 3: D-Ribulose 5-phosphate <=> D-Ribose 5-phosphate. Reaction R01056 (JL11_11550), as in step 5 of reaction sequence 24.
(6) D-Ribose 5-phosphate + D-Xylulose 5-phosphate <=> Sedoheptulose 7-phosphate + D-Glyceraldehyde 3-phosphate. Reaction R01641 (JL11_15375), as in step 3 of reaction sequence 24.
(7) Sedoheptulose 7-phosphate + D-Glyceraldehyde 3-phosphate <=> D-Erythrose 4-phosphate + D-Fructose 6-phosphate. Reaction R08575 (JL11_02950), as in step 2 of reaction sequence 24.
(8) D-Erythrose 4-phosphate + D-Xylulose 5-phosphate <=> D-Fructose 6-phosphate + D-Glyceraldehyde 3-phosphate. Reaction R01067 (JL11_15375), as in step 1 of reaction sequence 24.
(9) D-Fructose 6-phosphate <=> alpha-D-Glucose 6-phosphate. alpha-D-Glucose 6-phosphate <=> D-Fructose 6-phosphate (R13199, EC 5.3.1.9). Catalysed by glucose-6-phosphate isomerase: JL11_03115.
(10) alpha-D-Glucose 6-phosphate <=> beta-D-Glucose 6-phosphate (R02739, EC 5.3.1.9). Catalysed by glucose-6-phosphate isomerase: JL11_03115.

Reaction sequence 50 (genes listed for only part of it)
(1) L-Glutamate <=> L-Glutamyl-tRNA(Glu). tRNA(Glu) + L-Glutamate + ATP <=> L-Glutamyl-tRNA(Glu) + Diphosphate + AMP (R05578, EC 6.1.1.17). Catalysed by glutamyl-tRNA synthetase: JL11_10155, JL11_14145.
(2) L-Glutamyl-tRNA(Glu) <=> (S)-4-Amino-5-oxopentanoate. Reaction R04109. No gene is listed for this step.
(3) (S)-4-Amino-5-oxopentanoate <=> 5-Aminolevulinate. Reaction R02272. No gene is listed for this step.
(4) 5-Aminolevulinate <=> Porphobilinogen. 2 5-Aminolevulinate <=> Porphobilinogen + 2 H2O (R00036, EC 4.2.1.24). Catalysed by porphobilinogen synthase: JL11_10230.
(5) Porphobilinogen <=> Hydroxymethylbilane. 4 Porphobilinogen + H2O <=> Hydroxymethylbilane + 4 Ammonia (R00084, EC 2.5.1.61). Catalysed by hydroxymethylbilane synthase: JL11_16895.
(6) Hydroxymethylbilane <=> Uroporphyrinogen III. Hydroxymethylbilane <=> Uroporphyrinogen III + H2O (R03165, EC 4.2.1.75). Catalysed by uroporphyrinogen-III synthase: JL11_16900.
(7) Uroporphyrinogen III <=> Coproporphyrinogen III. Uroporphyrinogen III <=> Coproporphyrinogen III + 4 CO2 (R03197, EC 4.1.1.37). Catalysed by uroporphyrinogen decarboxylase: JL11_03350.
(8) Coproporphyrinogen III <=> Protoporphyrinogen IX. Coproporphyrinogen III + Oxygen <=> Protoporphyrinogen IX + 2 CO2 + 2 H2O (R03220, EC 1.3.3.3). Catalysed by coproporphyrinogen III oxidase: JL11_14185. Alternatively: Coproporphyrinogen III + 2 S-Adenosyl-L-methionine <=> Protoporphyrinogen IX + 2 CO2 + 2 L-Methionine + 2 5'-Deoxyadenosine (R06895, EC 1.3.98.3). Catalysed by oxygen-independent coproporphyrinogen III oxidase: JL11_14650.
(9) Protoporphyrinogen IX <=> Protoporphyrin. Protoporphyrinogen IX + 3 Acceptor <=> Protoporphyrin + 3 Reduced acceptor (R12605, EC 1.3.99.-). Catalysed by protoporphyrinogen IX oxidase: JL11_03360.
(10) Protoporphyrin <=> Heme. Protoporphyrin + Fe2+ <=> Heme + 2 H+ (R00310, EC 4.98.1.1). Catalysed by protoporphyrin/coproporphyrin ferrochelatase: JL11_03355.

Reaction sequence 51 (genes listed for only part of it)
(1) Malonyl-[acyl-carrier protein] <=> Malonyl-[acp] methyl ester. Reaction R09543. No gene is listed for this step.
(2) Malonyl-[acp] methyl ester <=> 3-Ketoglutaryl-[acp] methyl ester. Malonyl-[acp] methyl ester + Malonyl-[acyl-carrier protein] <=> 3-Ketoglutaryl-[acp] methyl ester + CO2 + Acyl-carrier protein (R10115, EC 2.3.1.179, 2.3.1.41). Catalysed by 3-oxoacyl-[acyl-carrier-protein] synthase I: JL11_04205; 3-oxoacyl-[acyl-carrier-protein] synthase II: JL11_11755.
(3) 3-Ketoglutaryl-[acp] methyl ester <=> 3-Hydroxyglutaryl-[acp] methyl ester. 3-Ketoglutaryl-[acp] methyl ester + NADPH + H+ <=> 3-Hydroxyglutaryl-[acp] methyl ester + NADP+ (R10116, EC 1.1.1.100). Catalysed by 3-oxoacyl-[acyl-carrier protein] reductase: JL11_10615, JL11_11765, fabG.
(4) 3-Hydroxyglutaryl-[acp] methyl ester <=> Enoylglutaryl-[acp] methyl ester. 3-Hydroxyglutaryl-[acp] methyl ester <=> Enoylglutaryl-[acp] methyl ester + H2O (R10117, EC 4.2.1.59). Catalysed by 3-hydroxyacyl-[acyl-carrier-protein] dehydratase: JL11_10130.
(5) Enoylglutaryl-[acp] methyl ester <=> Glutaryl-[acp] methyl ester. Enoylglutaryl-[acp] methyl ester + NADPH + H+ <=> Glutaryl-[acp] methyl ester + NADP+ (R10118, EC 1.3.1.10). Catalysed by enoyl-[acyl-carrier protein] reductase I: JL11_00985.
(6) Glutaryl-[acp] methyl ester <=> 3-Ketopimeloyl-[acp] methyl ester. Glutaryl-[acp] methyl ester + Malonyl-[acyl-carrier protein] <=> 3-Ketopimeloyl-[acp] methyl ester + CO2 + Acyl-carrier protein (R10119, EC 2.3.1.179, 2.3.1.41). Catalysed by 3-oxoacyl-[acyl-carrier-protein] synthase I: JL11_04205; 3-oxoacyl-[acyl-carrier-protein] synthase II: JL11_11755.
(7) 3-Ketopimeloyl-[acp] methyl ester <=> 3-Hydroxypimeloyl-[acp] methyl ester. 3-Ketopimeloyl-[acp] methyl ester + NADPH + H+ <=> 3-Hydroxypimeloyl-[acp] methyl ester + NADP+ (R10120, EC 1.1.1.100). Catalysed by 3-oxoacyl-[acyl-carrier protein] reductase: JL11_10615, JL11_11765, fabG.
(8) 3-Hydroxypimeloyl-[acp] methyl ester <=> Enoylpimeloyl-[acp] methyl ester. 3-Hydroxypimeloyl-[acp] methyl ester <=> Enoylpimeloyl-[acp] methyl ester + H2O (R10121, EC 4.2.1.59). Catalysed by 3-hydroxyacyl-[acyl-carrier-protein] dehydratase: JL11_10130.
(9) Enoylpimeloyl-[acp] methyl ester <=> Pimeloyl-[acyl-carrier protein] methyl ester. Enoylpimeloyl-[acp] methyl ester + NADPH + H+ <=> Pimeloyl-[acyl-carrier protein] methyl ester + NADP+ (R10122, EC 1.3.1.10). Catalysed by enoyl-[acyl-carrier protein] reductase I: JL11_00985.
(10) Pimeloyl-[acyl-carrier protein] methyl ester <=> Pimeloyl-[acyl-carrier protein]. Pimeloyl-[acyl-carrier protein] methyl ester + H2O <=> Pimeloyl-[acyl-carrier protein] + Methanol (R09725, EC 3.1.1.85). Catalysed by pimeloyl-[acyl-carrier protein] methyl ester esterase: JL11_02435, JL11_16440.

Reaction sequence 52 (genes listed for only part of it)
(1) GTP <=> 2,5-Diamino-6-(5-phospho-D-ribosylamino)pyrimidin-4(3H)-one. GTP + 4 H2O <=> Formate + 2,5-Diamino-6-(5-phospho-D-ribosylamino)pyrimidin-4(3H)-one + 2 Orthophosphate (R00425, EC 3.5.4.25). Catalysed by 3,4-dihydroxy 2-butanone 4-phosphate synthase / GTP cyclohydrolase II: JL11_12690.
(2) 2,5-Diamino-6-(5-phospho-D-ribosylamino)pyrimidin-4(3H)-one <=> 5-Amino-6-(5'-phosphoribosylamino)uracil. 2,5-Diamino-6-(5-phospho-D-ribosylamino)pyrimidin-4(3H)-one + H2O <=> 5-Amino-6-(5'-phosphoribosylamino)uracil + Ammonia (R03459, EC 3.5.4.26). Catalysed by diaminohydroxyphosphoribosylaminopyrimidine deaminase / 5-amino-6-(5-phosphoribosylamino)uracil reductase: JL11_12700, JL11_17005.
(3) 5-Amino-6-(5'-phosphoribosylamino)uracil <=> 5-Amino-6-(5'-phospho-D-ribitylamino)uracil. 5-Amino-6-(5'-phospho-D-ribitylamino)uracil + NADP+ <=> 5-Amino-6-(5'-phosphoribosylamino)uracil + NADPH + H+ (R03458, EC 1.1.1.193). Catalysed by diaminohydroxyphosphoribosylaminopyrimidine deaminase / 5-amino-6-(5-phosphoribosylamino)uracil reductase: JL11_12700, JL11_17005.
(4) 5-Amino-6-(5'-phospho-D-ribitylamino)uracil <=> 5-Amino-6-(1-D-ribitylamino)uracil. Reaction R07280. No gene is listed for this step.
(5) New starting compound: D-Ribulose 5-phosphate <=> L-3,4-Dihydroxybutan-2-one 4-phosphate. D-Ribulose 5-phosphate <=> L-3,4-Dihydroxybutan-2-one 4-phosphate + Formate (R07281, EC 4.1.99.12). Catalysed by 3,4-dihydroxy 2-butanone 4-phosphate synthase / GTP cyclohydrolase II: JL11_12690.
(6) 5-Amino-6-(1-D-ribitylamino)uracil + L-3,4-Dihydroxybutan-2-one 4-phosphate <=> 6,7-Dimethyl-8-(D-ribityl)lumazine. 5-Amino-6-(1-D-ribitylamino)uracil + L-3,4-Dihydroxybutan-2-one 4-phosphate <=> 6,7-Dimethyl-8-(D-ribityl)lumazine + 2 H2O + Orthophosphate (R04457, EC 2.5.1.78). Catalysed by 6,7-dimethyl-8-ribityllumazine synthase: JL11_12685.
(7) 6,7-Dimethyl-8-(D-ribityl)lumazine <=> Riboflavin. 2 6,7-Dimethyl-8-(D-ribityl)lumazine <=> Riboflavin + 5-Amino-6-(1-D-ribitylamino)uracil (R00066, EC 2.5.1.9). Catalysed by riboflavin synthase: JL11_12695.
(8) Riboflavin <=> FMN. ATP + Riboflavin <=> ADP + FMN (R00549, EC 2.7.1.26). Catalysed by riboflavin kinase / FMN adenylyltransferase: JL11_06770.
(9) FMN <=> FAD. ATP + FMN <=> Diphosphate + FAD (R00161, EC 2.7.7.2). Catalysed by riboflavin kinase / FMN adenylyltransferase: JL11_06770.

Reaction sequence 53
(1) UDP-N-acetyl-alpha-D-glucosamine <=> UDP-3-O-(3-hydroxytetradecanoyl)-N-acetylglucosamine. (3R)-3-Hydroxytetradecanoyl-[acyl-carrier protein] + UDP-N-acetyl-alpha-D-glucosamine <=> Acyl-carrier protein + UDP-3-O-(3-hydroxytetradecanoyl)-N-acetylglucosamine (R04567, EC 2.3.1.129). Catalysed by UDP-N-acetylglucosamine acyltransferase: JL11_10135.
(2) UDP-3-O-(3-hydroxytetradecanoyl)-N-acetylglucosamine <=> UDP-3-O-(3-hydroxytetradecanoyl)-D-glucosamine. UDP-3-O-(3-hydroxytetradecanoyl)-N-acetylglucosamine + H2O <=> UDP-3-O-(3-hydroxytetradecanoyl)-D-glucosamine + Acetate (R04587, EC 3.5.1.108). Catalysed by UDP-3-O-[3-hydroxymyristoyl] N-acetylglucosamine deacetylase: JL11_15935.
(3) UDP-3-O-(3-hydroxytetradecanoyl)-D-glucosamine <=> UDP-2,3-bis(3-hydroxytetradecanoyl)glucosamine. UDP-3-O-(3-hydroxytetradecanoyl)-D-glucosamine + (3R)-3-Hydroxytetradecanoyl-[acyl-carrier protein] <=> UDP-2,3-bis(3-hydroxytetradecanoyl)glucosamine + Acyl-carrier protein (R04550, EC 2.3.1.191). Catalysed by UDP-3-O-[3-hydroxymyristoyl] glucosamine N-acyltransferase: JL11_10125.
(4) UDP-2,3-bis(3-hydroxytetradecanoyl)glucosamine <=> Lipid X. UDP-2,3-bis(3-hydroxytetradecanoyl)glucosamine + H2O <=> UMP + Lipid X (R04549, EC 3.6.1.54). Catalysed by UDP-2,3-diacylglucosamine hydrolase: JL11_10140.
(5) UDP-2,3-bis(3-hydroxytetradecanoyl)glucosamine + Lipid X <=> Lipid A disaccharide. UDP-2,3-bis(3-hydroxytetradecanoyl)glucosamine + Lipid X <=> UDP + Lipid A disaccharide (R04606, EC 2.4.1.182). Catalysed by lipid-A-disaccharide synthase: JL11_10145.
(6) Lipid A disaccharide <=> 2,3,2'3'-Tetrakis(3-hydroxytetradecanoyl)-D-glucosaminyl-1,6-beta-D-glucosamine 1,4'-bisphosphate. ATP + Lipid A disaccharide <=> ADP + 2,3,2'3'-Tetrakis(3-hydroxytetradecanoyl)-D-glucosaminyl-1,6-beta-D-glucosamine 1,4'-bisphosphate (R04657, EC 2.7.1.130). Catalysed by tetraacyldisaccharide 4'-kinase: JL11_14355.

The pathway described above: Metabolic pathways - Brevundimonas sp. DS20
KEGG pathway brd01100
